# Cardiolipin Biosynthesis CL(14:1(9Z)/20:4(5Z,8Z,11Z,14Z)/20:4(8Z,11Z,14Z,17Z)/22:0) (SMP0097649, PW098672)

Organism: Drosophila melanogaster
Category: Metabolic

## Description
Cardiolipin (CL) is an important component of the inner mitochondrial membrane where it constitutes about 20% of the total lipid composition. It is essential for the optimal function of numerous enzymes that are involved in mitochondrial energy metabolism (Wikipedia). Cardiolipin biosynthesis occurs mainly in the mitochondria, but there also exists an alternative synthesis route for CDP-diacylglycerol that takes place in the endoplasmic reticulum. This second route may supplement this pathway. All membrane-localized enzymes are coloured dark green in the image. First, dihydroxyacetone phosphate (or glycerone phosphate) from glycolysis is used by the cytosolic enzyme glycerol-3-phosphate dehydrogenase [NAD(+)] to synthesize sn-glycerol 3-phosphate. Second, the mitochondrial outer membrane enzyme glycerol-3-phosphate acyltransferase esterifies an acyl-group to the sn-1 position of sn-glycerol 3-phosphate to form 1-acyl-sn-glycerol 3-phosphate (lysophosphatidic acid or LPA). Third, the enzyme 1-acyl-sn-glycerol-3-phosphate acyltransferase converts LPA into phosphatidic acid (PA or 1,2-diacyl-sn-glycerol 3-phosphate) by esterifying an acyl-group to the sn-2 position of the glycerol backbone. PA is then transferred to the inner mitochondrial membrane to continue cardiolipin synthesis. Fourth, magnesium-dependent phosphatidate cytidylyltransferase catalyzes the conversion of PA into CDP-diacylglycerol. Fifth, CDP-diacylglycerol--glycerol-3-phosphate 3-phosphatidyltransferase synthesizes phosphatidylglycerophosphate (PGP). Sixth, phosphatidylglycerophosphatase and protein-tyrosine phosphatase dephosphorylates PGP to form phosphatidylglycerol (PG). Last, cardiolipin synthase catalyzes the synthesis of cardiolipin by transferring a phosphatidyl group from a second CDP-diacylglycerol to PG. It requires a divalent metal cation cofactor.

## Proteins
Phosphatidate cytidylyltransferase (CdsA-RA, B6IDT4); BcDNA.GH07066 (mino, Q9Y137); 1-acyl-sn-glycerol-3-phosphate acyltransferase (Agpat1, Q9VYJ4); Glycerol-3-phosphate dehydrogenase [NAD(+)], cytoplasmic (Gpdh, Q9VML0); CDP-diacylglycerol--glycerol-3-phosphate 3-phosphatidyltransferase (PL D, Q9VE36); Phosphatidylglycerophosphatase and protein-tyrosine phosphatase 1 (PTPMT1, Q9VCI6); Probable cardiolipin synthase (CMP-forming) (CLS, Q9VBN4)

## Metabolites
Arachidonyl-CoA; CDP-DG(14:1(9Z)/20:4(5Z,8Z,11Z,14Z)); CDP-DG(20:4(8Z,11Z,14Z,17Z)/22:0); CL(14:1(9Z)/20:4(5Z,8Z,11Z,14Z)/20:4(8Z,11Z,14Z,17Z)/22:0); Coenzyme A; Cytidine monophosphate; Cytidine triphosphate; Dihydroxyacetone phosphate; Glycerol 3-phosphate; Hydrogen Ion; LPA(14:1(9Z)/0:0); Myristoleoyl-CoA; NAD; NADH; PA(14:1(9Z)/20:4(5Z,8Z,11Z,14Z)); PG(14:1(9Z)/20:4(5Z,8Z,11Z,14Z)); PGP(14:1(9Z)/20:4(5Z,8Z,11Z,14Z)); Phosphate; Pyrophosphate; Water

## Reactions and transport
1. NADH + Dihydroxyacetone phosphate + Hydrogen Ion => NAD + Glycerol 3-phosphate; enzyme: Glycerol-3-phosphate dehydrogenase [NAD(+)], cytoplasmic (Gpdh)
2. Myristoleoyl-CoA + Glycerol 3-phosphate => Coenzyme A + LPA(14:1(9Z)/0:0); enzyme: BcDNA.GH07066 (mino)
3. Arachidonyl-CoA + LPA(14:1(9Z)/0:0) => Coenzyme A + PA(14:1(9Z)/20:4(5Z,8Z,11Z,14Z)); enzyme: 1-acyl-sn-glycerol-3-phosphate acyltransferase (Agpat1)
4. Transport: PA(14:1(9Z)/20:4(5Z,8Z,11Z,14Z)) [Mitochondrial Outer Membrane] => PA(14:1(9Z)/20:4(5Z,8Z,11Z,14Z)) [Mitochondrial Inner Membrane]
5. Cytidine triphosphate + PA(14:1(9Z)/20:4(5Z,8Z,11Z,14Z)) => CDP-DG(14:1(9Z)/20:4(5Z,8Z,11Z,14Z)) + Pyrophosphate; enzyme: Phosphatidate cytidylyltransferase (CdsA-RA); EC 2.7.7.41
6. CDP-DG(14:1(9Z)/20:4(5Z,8Z,11Z,14Z)) + Glycerol 3-phosphate => Cytidine monophosphate + PGP(14:1(9Z)/20:4(5Z,8Z,11Z,14Z)); enzyme: CDP-diacylglycerol--glycerol-3-phosphate 3-phosphatidyltransferase (PL D); EC 2.7.8.5
7. Water + PGP(14:1(9Z)/20:4(5Z,8Z,11Z,14Z)) => Phosphate + PG(14:1(9Z)/20:4(5Z,8Z,11Z,14Z)); enzyme: Phosphatidylglycerophosphatase and protein-tyrosine phosphatase 1 (PTPMT1)
8. CDP-DG(20:4(8Z,11Z,14Z,17Z)/22:0) + PG(14:1(9Z)/20:4(5Z,8Z,11Z,14Z)) => Cytidine monophosphate + CL(14:1(9Z)/20:4(5Z,8Z,11Z,14Z)/20:4(8Z,11Z,14Z,17Z)/22:0); enzyme: Probable cardiolipin synthase (CMP-forming) (CLS)

## Linked pathways
Glycolysis via Dihydroxyacetone phosphate